One subsystem of Lactobacillus salivarius strain NCIMB702343 (Tjmoutinho/Lactobacillus), a genome-scale metabolic model of Ligilactobacillus salivarius: 4 reactions and 3 genes.
The model file names no subsystems; reactions are grouped by the subsystem or pathway that their identifiers have in BiGG, VMH, KEGG or MetaCyc, so a group may be only a fragment of its pathway.

1. rxn04779, EC 3.5.4.-
   H2O + H+ + Cyromazine ⇌ NH3 + N-Cyclopropylammeline  (cytosol)
   Genes: 1624__SBML_DOT-SBML_DOT__peg_._224

2. rxn04780, EC 3.5.4.-
   H2O + H+ + N-Cyclopropylammeline ⇌ NH3 + N-Cyclopropylammelide  (cytosol)
   Genes: 1624__SBML_DOT-SBML_DOT__peg_._224

3. rxn04781, EC 3.5.4.-
   H2O + H+ + N-Cyclopropylammelide ⇌ Cyanuric acid + Cyclopropylamine  (cytosol)
   Genes: 1624__SBML_DOT-SBML_DOT__peg_._224

4. biuret amidohydrolase, EC 3.5.1.84
   H2O + Biuret ⇌ NH3 + Allophanate  (cytosol)
   Genes: 1624__SBML_DOT-SBML_DOT__peg_._1894 or 1624__SBML_DOT-SBML_DOT__peg_._254

Subsystem: Atrazine degradation